Diaphorobacter-nitroreducens (paromita98/RECONSTRUCTION-OF-GENOME-SCALE-METABOLIC-MODEL): ethylbenzene degradation (anaerobic)
Organism: Diaphorobacter nitroreducens
19 reactions and 2 genes.

1. Succinyl-CoA:acetyl-CoA C-acyltransferase, EC 2.3.1.9, 2.3.1.16
   CoA + 3-Oxoadipyl-CoA => Acetyl-CoA + Succinyl-CoA  (cytosol)
   Genes: NZ_CP016278_1_1199735_1200904 or NZ_CP016278_1_824498_825670
   KEGG R00829; MetaNetX MNXR94967

2. acetyl-CoA:propanoyl-CoA 2-C-acetyltransferase, EC 2.3.1.9, 2.3.1.16
   Acetyl-CoA + Propionyl-CoA <=> CoA + 2-Methylacetoacetyl-CoA  (cytosol)
   Genes: NZ_CP016278_1_1199735_1200904 or NZ_CP016278_1_824498_825670
   KEGG R00927; MetaNetX MNXR95195

3. butanoyl-CoA:acetyl-CoA C-butanoyltransferase, EC 2.3.1.9, 2.3.1.16
   Acetyl-CoA + Butyryl-CoA <=> CoA + 3-Oxohexanoyl-CoA  (cytosol)
   Genes: NZ_CP016278_1_1199735_1200904 or NZ_CP016278_1_824498_825670
   KEGG R01177; MetaNetX MNXR95196

4. Octanoyl-CoA:acetyl-CoA C-acyltransferase, EC 2.3.1.9, 2.3.1.16
   Acetyl-CoA + Octanoyl-CoA <=> CoA + 3-Oxodecanoyl-CoA  (cytosol)
   Genes: NZ_CP016278_1_1199735_1200904 or NZ_CP016278_1_824498_825670
   KEGG R03778; MetaNetX MNXR95198

5. myristoyl-CoA:acetylCoA C-myristoyltransferase, EC 2.3.1.9, 2.3.1.16
   Acetyl-CoA + Myristoyl-CoA <=> CoA + 3-Oxopalmitoyl-CoA  (cytosol)
   Genes: NZ_CP016278_1_1199735_1200904 or NZ_CP016278_1_824498_825670
   KEGG R03991; MetaNetX MNXR95203

6. Decanoyl-CoA:acetyl-CoA C-acyltransferase, EC 2.3.1.9, 2.3.1.16
   Acetyl-CoA + Decanoyl-CoA <=> CoA + 3-Oxododecanoyl-CoA  (cytosol)
   Genes: NZ_CP016278_1_1199735_1200904 or NZ_CP016278_1_824498_825670
   KEGG R04742; MetaNetX MNXR95200

7. Hexanoyl-CoA:acetyl-CoA C-acyltransferase, EC 2.3.1.9, 2.3.1.16
   Acetyl-CoA + Hexanoyl-CoA <=> CoA + 3-Oxooctanoyl-CoA  (cytosol)
   Genes: NZ_CP016278_1_1199735_1200904 or NZ_CP016278_1_824498_825670
   KEGG R04747; MetaNetX MNXR109092

8. rxn03796, EC 2.3.1.9, 2.3.1.16
   CoA + Benzoyl acetyl-CoA <=> H+ + Acetyl-CoA + Benzoyl-CoA  (cytosol)
   Genes: NZ_CP016278_1_1199735_1200904 or NZ_CP016278_1_824498_825670
   KEGG R05506; MetaNetX MNXR109642

9. Acyl-CoA:acetyl-CoA C-acyltransferase, EC 2.3.1.9, 2.3.1.16
   Acetyl-CoA + Acyl-CoA <=> CoA + 3-Oxoacyl-CoA  (cytosol)
   Genes: NZ_CP016278_1_1199735_1200904 or NZ_CP016278_1_824498_825670
   KEGG R00391; MetaNetX MNXR100928

10. Lauroyl-CoA:acetyl-CoA C-acyltransferase, EC 2.3.1.9, 2.3.1.16
   Acetyl-CoA + Lauroyl-CoA <=> CoA + 3-Oxotetradecanoyl-CoA  (cytosol)
   Genes: NZ_CP016278_1_1199735_1200904 or NZ_CP016278_1_824498_825670
   KEGG R03858; MetaNetX MNXR95201

11. rxn07681, EC 2.3.1.9, 2.3.1.16
   Acetyl-CoA + OPC6-CoA <=> CoA + 3-Oxo-OPC8-CoA  (cytosol)
   Genes: NZ_CP016278_1_1199735_1200904 or NZ_CP016278_1_824498_825670
   KEGG R07891; MetaNetX MNXR111474

12. rxn07685, EC 2.3.1.9, 2.3.1.16
   Acetyl-CoA + OPC4-CoA <=> CoA + 3-Oxo-OPC6-CoA  (cytosol)
   Genes: NZ_CP016278_1_1199735_1200904 or NZ_CP016278_1_824498_825670
   KEGG R07895; MetaNetX MNXR111478

13. rxn07689, EC 2.3.1.9, 2.3.1.16
   Acetyl-CoA + (+)-7-Isojasmonic acid CoA <=> CoA + 3-Oxo-OPC4-CoA  (cytosol)
   Genes: NZ_CP016278_1_1199735_1200904 or NZ_CP016278_1_824498_825670
   KEGG R07899; MetaNetX MNXR111482

14. rxn07727, EC 2.3.1.9, 2.3.1.16
   Acetyl-CoA + (4Z,7Z,10Z,13Z,16Z,19Z)-Docosahexaenoyl-CoA <=> CoA + (6Z,9Z,12Z,15Z,18Z,21Z)-3-Oxotetracosahexa-6,9,12,15,18,21-enoyl-CoA  (cytosol)
   Genes: NZ_CP016278_1_1199735_1200904 or NZ_CP016278_1_824498_825670
   KEGG R07937; MetaNetX MNXR111520

15. rxn07743, EC 2.3.1.9, 2.3.1.16
   Acetyl-CoA + (4Z,7Z,10Z,13Z,16Z)-Docosapentaenoyl-CoA <=> CoA + (6Z,9Z,12Z,15Z,18Z)-3-Oxotetracosapenta-6,9,12,15,18-enoyl-CoA  (cytosol)
   Genes: NZ_CP016278_1_1199735_1200904 or NZ_CP016278_1_824498_825670
   KEGG R07953; MetaNetX MNXR111536

16. 7-methyl-3-oxo-6-octenoyl-CoA:acetyl-CoA C-acyltransferase, EC 2.3.1.9, 2.3.1.16
   CoA + 7-Methyl-3-oxo-6-octenoyl-CoA <=> Acetyl-CoA + 5-Methylhex-4-enoyl-CoA  (cytosol)
   Genes: NZ_CP016278_1_1199735_1200904 or NZ_CP016278_1_824498_825670
   KEGG R08091; MetaNetX MNXR111670

17. 3-methylcrotonyl-CoA:acetyl-CoA C-acyltransferase, EC 2.3.1.9, 2.3.1.16
   CoA + 5-Methyl-3-oxo-4-hexenoyl-CoA <=> H+ + Acetyl-CoA + Dimethylacryloyl-CoA  (cytosol)
   Genes: NZ_CP016278_1_1199735_1200904 or NZ_CP016278_1_824498_825670
   KEGG R08095; MetaNetX MNXR111674

18. acetyl-CoA C-acyltransferase, putative / 3-ketoacyl-CoA thiolase, putative, EC 2.3.1.9, 2.3.1.16
   CoA + 3alpha,7alpha-Dihydroxy-5beta-24-oxocholestanoyl-CoA => Propionyl-CoA + Chenodeoxyglycocholoyl-CoA  (cytosol)
   Genes: NZ_CP016278_1_1199735_1200904 or NZ_CP016278_1_824498_825670

19. 3-ketoacyl-CoA thiolase, EC 2.3.1.9, 2.3.1.16
   CoA + 3-Oxostearoyl-CoA => H+ + Acetyl-CoA + Palmitoyl-CoA  (cytosol)
   Genes: NZ_CP016278_1_1199735_1200904 or NZ_CP016278_1_824498_825670

Genes: NZ_CP016278_1_1199735_1200904, NZ_CP016278_1_824498_825670